Oxidative Phosphorylation in an organism or community that the file does not name
Subsystem of bin55.mdl (vicru93/Community-scale-metabolic-modelling-in-AD), a genome-scale metabolic model of an organism or community that the file does not name. It holds 7 reactions and 5 genes.
The model file names no subsystems; reactions are grouped by the subsystem or pathway that their identifiers have in BiGG, VMH, KEGG or MetaCyc, so a group may be only a fragment of its pathway.

1. polyphosphate kinase (rxn00104_c0), EC 2.7.4.1
   ATP + PPi + H+ <=> ADP + Triphosphate  (cytosol)
   Genes: bin55.fa_assembly.RAST.CDS.818_mRNA and bin55.fa_assembly.RAST.CDS.818
   MetaNetX MNXR103113

2. NADH dehydrogenase (menaquinone-8 & 0 protons) (rxn08971_c0), EC 1.6.5.3
   NADH + H+ + Menaquinone 8 => NAD + Menaquinol 8  (cytosol)
   Genes: bin55.fa_assembly.RAST.CDS.161 and bin55.fa_assembly.RAST.CDS.161_mRNA
   MetaNetX MNXR101863

3. Dimethyl sulfoxide reductase (Menaquinol 8) (rxn08354_c0)
   DMSO + Menaquinol 8 <=> H2O + Methyl sulfide + Menaquinone 8  (cytosol)
   Genes: bin55.fa_assembly.RAST.CDS.2163
   MetaNetX MNXR97529

4. Dimethyl sulfoxide reductase (Demethylmenaquinol 8) (rxn08356_c0)
   DMSO + 2-Demethylmenaquinol 8 <=> H2O + Methyl sulfide + 2-Demethylmenaquinone 8  (cytosol)
   Genes: bin55.fa_assembly.RAST.CDS.2163
   MetaNetX MNXR97531

5. quinone reductase (rxn08976_c0), EC 1.6.5.2, 1.6.5.3
   NADH + H+ + 2-Demethylmenaquinone 8 => NAD + 2-Demethylmenaquinol 8  (cytosol)
   Genes: bin55.fa_assembly.RAST.CDS.161 and bin55.fa_assembly.RAST.CDS.161_mRNA
   MetaNetX MNXR101876

6. Trimethylamine N-oxide reductase (demethylmenaquinol 8) (rxn09315_c0)
   H+ + (CH3)3NO + 2-Demethylmenaquinol 8 <=> H2O + (CH3)3N + 2-Demethylmenaquinone 8  (cytosol)
   Genes: bin55.fa_assembly.RAST.CDS.2163
   MetaNetX MNXR104880

7. Dimethyl sulfoxide reductase (Menaquinol 8) (periplasm) (rxn08355_c0)
   DMSO [extracellular space] + Menaquinol 8 [cytosol] => H2O [extracellular space] + Methyl sulfide [extracellular space] + Menaquinone 8 [cytosol]
   Genes: bin55.fa_assembly.RAST.CDS.2163
   MetaNetX MNXR97530

Genes: bin55.fa_assembly.RAST.CDS.161, bin55.fa_assembly.RAST.CDS.161_mRNA, bin55.fa_assembly.RAST.CDS.2163, bin55.fa_assembly.RAST.CDS.818_mRNA, bin55.fa_assembly.RAST.CDS.818